YL58 (AGStecher/OMM12-Resource): melibiose degradation
Organism: Blautia producta
30 reactions and 3 genes.

- H2O + Galactosylglycerol => Glycerol + Galactose in the cytosol. Galactosylglycerol galactohydrolase (EC 3.2.1.22), encoded by QQQ91358_1 or QQQ95297_1 or QQQ95301_1. KEGG R01104; MetaNetX MNXR100115.
- H2O + Galactinol => Galactose + L-Inositol in the cytosol. 3-O-alpha-D-Galactosyl-1D-myo-inositol galactohydrolase (EC 3.2.1.22), encoded by QQQ91358_1 or QQQ95297_1 or QQQ95301_1. KEGG R01194, R06093; MetaNetX MNXR99984.
- H2O + Epimelibiose => Galactose + D-Mannose in the cytosol. Epimelibiose galactohydrolase (EC 3.2.1.22), encoded by QQQ91358_1 or QQQ95297_1 or QQQ95301_1. KEGG R01329, R06142; MetaNetX MNXR97918.
- H2O + Melibiitol => Sorbitol + Galactose in the cytosol. Melibiitol galactohydrolase (EC 3.2.1.22), encoded by QQQ91358_1 or QQQ95297_1 or QQQ95301_1. KEGG R02926; MetaNetX MNXR101463.
- H2O + Stachyose => Galactose + Melitose in the cytosol. a-galactosidase (stachyose) (EC 3.2.1.22), encoded by QQQ91358_1 or QQQ95297_1 or QQQ95301_1. KEGG R03634, R06152; MetaNetX MNXR100010.
- H2O + Melitose => Sucrose + Galactose in the cytosol. Raffinose galactohydrolase (EC 3.2.1.22), encoded by QQQ91358_1 or QQQ95297_1 or QQQ95301_1. KEGG R01103, R06070; MetaNetX MNXR103419.
- H2O + Melitose => Sucrose + beta D-Galactose in the cytosol. Raffinose galactohydrolase (EC 3.2.1.22), encoded by QQQ91358_1 or QQQ95297_1 or QQQ95301_1.
- H2O + Melitose => Sucrose + alpha-D-Galactose in the cytosol. Raffinose galactohydrolase (EC 3.2.1.22), encoded by QQQ91358_1 or QQQ95297_1 or QQQ95301_1.
- H2O + Digalactosylceramide <=> Cerebroside + Galactose in the cytosol. alpha-galactosidase, putative / melibiase, putative / alpha-D-galactoside galactohydrolase, putative (EC 3.2.1.22), encoded by QQQ91358_1 or QQQ95297_1 or QQQ95301_1.
- H2O + DGDG <=> Galactose + MGDG in the cytosol. alpha-galactosidase, putative / melibiase, putative / alpha-D-galactoside galactohydrolase, putative (EC 3.2.1.22), encoded by QQQ91358_1 or QQQ95297_1 or QQQ95301_1.
- H2O + Manninotriose => Galactose + Melibiose in the cytosol. rxn03838 (EC 3.2.1.22), encoded by QQQ91358_1 or QQQ95297_1 or QQQ95301_1. KEGG R05549, R06096; MetaNetX MNXR101747.
- H2O + Melibiose => D-Glucose + Galactose in the cytosol. melibiose galactohydrolase (EC 3.2.1.22), encoded by QQQ91358_1 or QQQ95297_1 or QQQ95301_1. KEGG R01101, R06091; MetaNetX MNXR97317.
- H2O + Melibiose => beta-D-Glucose + alpha-D-Galactose in the cytosol. alpha-D-galactosidase (EC 3.2.1.22), encoded by QQQ91358_1 or QQQ95297_1 or QQQ95301_1.
- H2O + Melibiose => ALPHA-D-GLUCOSE + alpha-D-Galactose in the cytosol. melibiose galactohydrolase (EC 3.2.1.22), encoded by QQQ91358_1 or QQQ95297_1 or QQQ95301_1.
- H2O + Digalactosylceramide => Galactose + Cerebroside in the cytosol. Digalactosylceramide galactohydrolase (EC 3.2.1.22), encoded by QQQ91358_1 or QQQ95297_1 or QQQ95301_1.
- H2O + DGDG => Galactose + MGDG in the cytosol. Digalactosyl-diacylglycerol galactohydrolase (EC 3.2.1.22), encoded by QQQ91358_1 or QQQ95297_1 or QQQ95301_1. KEGG R04470; MetaNetX MNXR108908.
- H2O + Galactosylglycerol => Glycerol + beta D-Galactose in the cytosol. Galactosylglycerol galactohydrolase (EC 3.2.1.22), encoded by QQQ91358_1 or QQQ95297_1 or QQQ95301_1.
- H2O + Galactosylglycerol => Glycerol + alpha-D-Galactose in the cytosol. Galactosylglycerol galactohydrolase (EC 3.2.1.22), encoded by QQQ91358_1 or QQQ95297_1 or QQQ95301_1.
- H2O + Galactinol => L-Inositol + beta D-Galactose in the cytosol. 1-alpha-D-Galactosyl-myo-inositol galactohydrolase (EC 3.2.1.22), encoded by QQQ91358_1 or QQQ95297_1 or QQQ95301_1.
- H2O + Galactinol => L-Inositol + alpha-D-Galactose in the cytosol. 1-alpha-D-Galactosyl-myo-inositol galactohydrolase (EC 3.2.1.22), encoded by QQQ91358_1 or QQQ95297_1 or QQQ95301_1.
- H2O + Epimelibiose => alpha-D-Galactose + ALPHA-D-MANNOSE in the cytosol. Epimelibiose galactohydrolase (EC 3.2.1.22), encoded by QQQ91358_1 or QQQ95297_1 or QQQ95301_1.
- H2O + Melibiitol => Sorbitol + beta D-Galactose in the cytosol. Melibiitol galactohydrolase (EC 3.2.1.22), encoded by QQQ91358_1 or QQQ95297_1 or QQQ95301_1.
- H2O + Melibiitol => Sorbitol + alpha-D-Galactose in the cytosol. Melibiitol galactohydrolase (EC 3.2.1.22), encoded by QQQ91358_1 or QQQ95297_1 or QQQ95301_1.
- H2O + Stachyose => Melitose + beta D-Galactose in the cytosol. R03634 (EC 3.2.1.22), encoded by QQQ91358_1 or QQQ95297_1 or QQQ95301_1.
- H2O + Stachyose => Melitose + alpha-D-Galactose in the cytosol. R03634 (EC 3.2.1.22), encoded by QQQ91358_1 or QQQ95297_1 or QQQ95301_1.
- H2O + Digalactosylceramide => beta D-Galactose + Cerebroside in the cytosol. Digalactosylceramide galactohydrolase (EC 3.2.1.22), encoded by QQQ91358_1 or QQQ95297_1 or QQQ95301_1.
- H2O + Digalactosylceramide => Cerebroside + alpha-D-Galactose in the cytosol. Digalactosylceramide galactohydrolase (EC 3.2.1.22), encoded by QQQ91358_1 or QQQ95297_1 or QQQ95301_1.
- H2O + 2,3-Di-O-acyl-1-O-(6-O-alpha-D-galactosyl-beta-D-galactosyl)-D- glycerol => beta D-Galactose + MGDG in the cytosol. Digalactosyl-diacylglycerol galactohydrolase (EC 3.2.1.22), encoded by QQQ91358_1 or QQQ95297_1 or QQQ95301_1.
- H2O + 2,3-Di-O-acyl-1-O-(6-O-alpha-D-galactosyl-beta-D-galactosyl)-D- glycerol => MGDG + alpha-D-Galactose in the cytosol. Digalactosyl-diacylglycerol galactohydrolase (EC 3.2.1.22), encoded by QQQ91358_1 or QQQ95297_1 or QQQ95301_1.
- H2O + Manninotriose => Melibiose + alpha-D-Galactose in the cytosol. R05549 (EC 3.2.1.22), encoded by QQQ91358_1 or QQQ95297_1 or QQQ95301_1.

Genes: QQQ91358_1, QQQ95297_1, QQQ95301_1